Alternate carbon metabolism in Saccharomyces cerevisiae S288C
Subsystem of The Consensus Genome-Scale Metabolic Model of Yeast (hongzhonglu/digital_cell_course), a genome-scale metabolic model of Saccharomyces cerevisiae S288C. It holds 10 reactions and 3 genes.

- H2O + S-formylglutathione -> formate + glutathione + H+ in the cytoplasm. S-formylglutathione hydralase (EC 3.1.2.12), encoded by YJL068C. rxnDirection curated (PR #227)
- H2O + NAD + trans-3-Chloroallyl aldehyde <-> 2 H+ + NADH + trans-3-Chloroacrylic acid in the cytoplasm. Fatty aldehyde dehydrogenase HFD1 (EC 1.2.1.3), encoded by HFD1. added after new annotation (PR #142) | model.S(942,3664) curated (PR #222) | model.S(947,3664) curated (PR #222)
- H2O + NAD + cis-3-Chloroallyl aldehyde <-> 2 H+ + NADH + cis-3-Chloroacrylic acid in the cytoplasm. Fatty aldehyde dehydrogenase HFD1 (EC 1.2.1.3), encoded by HFD1. added after new annotation (PR #142) | model.S(942,3665) curated (PR #222) | model.S(947,3665) curated (PR #222)
- H2O + NAD + Chloroacetaldehyde <-> 2 H+ + NADH + Chloroacetic acid in the cytoplasm. Chloroacetaldehyde:NAD+ oxidoreductase (EC 1.2.1.3), encoded by HFD1. added after new annotation (PR #142) | model.S(601,3666) curated (PR #222)
- H2O + NAD + Perillyl aldehyde <-> 2 H+ + NADH + Perillic acid in the cytoplasm. Aldehyde:NAD+ oxidoreductase (EC 1.2.1.3), encoded by HFD1. added after new annotation (PR #142) | model.S(601,3667) curated (PR #222)
- H2O + methyl alpha-D-glucopyranoside <-> D-glucose + methanol in the cytoplasm. beta-glucosidase (methyl-alpha-D-glucoside) (EC 3.2.1.21), no gene assigned. added after the Biolog update (PR #149); seed:rxn09978;methyl alpha-D-glucopyranoside_C Source | MetaNetX ID curated (PR #220)
- D-arabinose + H+ + NADPH -> NADP(+) + D-arabinitol in the cytoplasm. arabinose reductase (D-arabinose), no gene assigned. added after the Biolog update (PR #149); D-arabinose_C Source
- D-arabinose + NADP(+) -> D-arabinono-1,4-lactone + H+ + NADPH in the cytoplasm. D-arabinose 1-dehydrogenase (NADP) (EC 1.1.1.117), encoded by ARA1.
- acetate + H+ + Hydroquinone -> H2O + 4-hydroxyphenyl acetate in the cytoplasm. Carboxylic ester hydrolases (EC 3.1.1.-, 3.1.1.2), no gene assigned. metabolites observed in metabolomics data (PR #156)
- H+ + 3-oxopropanoate -> acetaldehyde + CO2 in the cytoplasm. 3-oxopropanoate carboxy-lyase (EC 4.1.1.-, 4.2.1.155), no gene assigned. metabolites observed in metabolomics data (PR #156)

Genes: ARA1, YJL068C, HFD1